Lipopolysaccharide biosynthesis in Capnocytophaga cynodegmi
Subsystem of 28189.7 (emmamglass/PATHGENN), a genome-scale metabolic model of Capnocytophaga cynodegmi. It holds 15 reactions and 15 genes.
The model file names no subsystems; reactions are grouped by the subsystem or pathway that their identifiers have in BiGG, VMH, KEGG or MetaCyc, so a group may be only a fragment of its pathway.
Identifiers like luo:HHL09_14545 are KEGG genes, often of other species, which seem to stand in for this genome's matching genes.

1. D-glycero-D-manno-hepose 1-phosphate adenyltransferase, EC 2.7.7.70
   D-Glycero-D-manno-heptose1-phosphate + ATP => ADP-D-glycero-D-manno-heptose + PPi  (cytosol)
   Genes: luo:HHL09_14545

2. D-glycero-D-manno-heptose 7-phosphate kinase, EC 2.7.1.167
   D-Glycero-D-manno-heptose7-phosphate + ATP <=> D-Glycero-D-manno-heptose1-7-bisphosphate + ADP + H+  (cytosol)
   Genes: luo:HHL09_14545

3. Udp-2,3-Diacylglucosamine Pyrophosphatase, EC 3.6.1.54
   H2O + UDP-2,3-bis(3-hydroxytetradecanoyl)glucosamine => Lipid X + 2 H+ + UMP  (cytosol)
   Genes: ccyn:CGC48_06410

4. Udp-2,3-Bis(3-Hydroxytetradecanoyl)Glucosamine:2,3-Bis-(3-Hydroxytetradecanoyl)-Alpha-D-Glucosaminyl-1-Phosphate 2,3-Bis(3-Hydroxytetradecanoyl)-Glucosaminyltransferase, EC 2.4.1.182
   UDP-2,3-bis(3-hydroxytetradecanoyl)glucosamine + Lipid X <=> Lipid A disaccharide + UDP  (cytosol)
   Genes: ccyn:CGC48_11005

5. Lipid-A 4'-Kinase, EC 2.7.1.130
   ATP + Lipid A disaccharide <=> ADP + Lipid IV(A) + H+  (cytosol)
   Genes: ccyn:CGC48_09940

6. Cmp-3-Deoxy-D-Manno-Oct-2-Ulosonate:Lipid Iva 3-Deoxy-D-Manno-Oct-2-Ulosonate Transferase, EC 2.4.99.12
   CMP-KDO + Lipid IV(A) <=> KDO-lipid IV(A) + CMP + H+  (cytosol)
   Genes: ccyn:CGC48_04870

7. Cmp-3-Deoxy-D-Manno-Oct-2-Ulosonate:(Kdo)-Lipid Iva 3-Deoxy-D-Manno-Oct-2-Ulosonate Transferase, EC 2.4.99.13
   KDO-lipid IV(A) + CMP-KDO <=> kdo2-lipid iva + CMP + H+  (cytosol)
   Genes: ccyn:CGC48_04870

8. LAUROYLACYLTRAN-RXN, EC 2.3.1.-, 2.3.1.241
   kdo2-lipid iva + Dodecanoyl-ACP <=> Lauroyl-KDO2-lipid IV(A) + ACP  (cytosol)
   Genes: ccyn:CGC48_10445

9. Endotoxin Synthesis (myristoyl transferase), EC 2.3.1.-
   kdo2-lipid a + ACP <=> Lauroyl-KDO2-lipid IV(A) + Myristoyl-ACP  (cytosol)
   Genes: btrh:F543_17070

10. (3R)-3-Hydroxymyristoyl-[Acyl-Carrier Protein]:Udp-3-O-[(3R)-3-Hydroxymyristoyl]-Alpha-D-Glucosamine N-Acetyltransferase, EC 2.3.1.191
   UDP-2,3-bis(3-hydroxytetradecanoyl)glucosamine + ACP <=> UDP-3-O-(beta-hydroxymyristoyl)-D-glucosamine + HMA  (cytosol)
   Genes: ccyn:CGC48_11095 or ccyn:CGC48_10465

11. LpxC deacetylase, EC 3.5.1.108
   UDP-3-O-(beta-hydroxymyristoyl)-N-acetylglucosamine + H2O <=> Acetate + UDP-3-O-(beta-hydroxymyristoyl)-D-glucosamine  (cytosol)
   Genes: ccyn:CGC48_10470

12. (R)-3-Hydroxytetradecanoly-[Acyl-Carrier-Protein]:Udp-N-Acetyl-Glucosamine 3-O-(3-Hydroxytetradecanoyl)Transferase, EC 2.3.1.129
   UDP-N-acetylglucosamine + H+ + HMA <=> UDP-3-O-(beta-hydroxymyristoyl)-N-acetylglucosamine + ACP  (cytosol)
   Genes: ccyn:CGC48_10475

13. 2-Dehydro-3-deoxy-D-octonate-8-phosphate, EC 2.5.1.55, 4.1.2.16
   H2O + Phosphoenolpyruvate + D-Arabinose5-phosphate => Phosphate + 3-Deoxy-D-manno-octulosonate8-phosphate  (cytosol)
   Genes: ccyn:CGC48_01380

14. 3-Deoxy-Manno-Octulosonate-8-Phosphatase, EC 3.1.3.45
   3-Deoxy-D-manno-octulosonate8-phosphate + H2O => KDO + Phosphate  (cytosol)
   Genes: ccyn:CGC48_00400

15. CTP:3-deoxy-D-manno-octulosonate cytidylyltransferase, EC 2.7.7.38
   CTP + KDO => CMP-KDO + PPi + H+  (cytosol)
   Genes: lyj:FKV23_08795 or ccyn:CGC48_01430